Ribosome - Enterobacter sp. 638
KEGG pathway ent03010
Organism: Enterobacter sp. 638 (Prokaryotes > Bacteria > Enterobacteria > Enterobacter)
Genes are placed on KEGG's reference pathway by orthology. The organism may not use every step.
Class: Genetic Information Processing > Translation

## Genes
* Ent638_1430: SSU ribosomal protein S1P [K02945]
* Ent638_0707: SSU ribosomal protein S2P [K02967]
* Ent638_3745: SSU ribosomal protein S3P [K02982]
* Ent638_3727: SSU ribosomal protein S4P [K02986]
* Ent638_3734: SSU ribosomal protein S5P [K02988]
* Ent638_0371: SSU ribosomal protein S6P [K02990]
* Ent638_3758: SSU ribosomal protein S7P [K02992]
* Ent638_3737: SSU ribosomal protein S8P [K02994]
* Ent638_3665: SSU ribosomal protein S9P [K02996]
* Ent638_3752: SSU ribosomal protein S10P [K02946]
* Ent638_3728: SSU ribosomal protein S11P [K02948]
* Ent638_3759: SSU ribosomal protein S12P [K02950]
* Ent638_3729: SSU ribosomal protein S13P [K02952]
* Ent638_3738: SSU ribosomal protein S14P [K02954]
* Ent638_3602: SSU ribosomal protein S15P [K02956]
* Ent638_3090: SSU ribosomal protein S16P [K02959]
* Ent638_3742: SSU ribosomal protein S17P [K02961]
* Ent638_0373: SSU ribosomal protein S18P [K02963]
* Ent638_3747: SSU ribosomal protein S19P [K02965]
* Ent638_0582: SSU ribosomal protein S20P [K02968]
* Ent638_3471: SSU ribosomal protein S21P [K02970]
* Ent638_0194: LSU ribosomal protein L1P [K02863]
* Ent638_3748: LSU ribosomal protein L2P [K02886]
* Ent638_3751: LSU ribosomal protein L3P [K02906]
* Ent638_3750: LSU ribosomal protein L4P [K02926]
* Ent638_3739: LSU ribosomal protein L5P [K02931]
* Ent638_3736: LSU ribosomal protein L6P [K02933]
* Ent638_0196: LSU ribosomal protein L12P [K02935]
* Ent638_0374: LSU ribosomal protein L9P [K02939]
* Ent638_0195: LSU ribosomal protein L10P [K02864]
* Ent638_0193: LSU ribosomal protein L11P [K02867]
* Ent638_3666: LSU ribosomal protein L13P [K02871]
* Ent638_3741: LSU ribosomal protein L14P [K02874]
* Ent638_3732: LSU ribosomal protein L15P [K02876]
* Ent638_3744: LSU ribosomal protein L16P [K02878]
* Ent638_3725: LSU ribosomal protein L17P [K02879]
* Ent638_3735: LSU ribosomal protein L18P [K02881]
* Ent638_3087: LSU ribosomal protein L19P [K02884]
* Ent638_1727: LSU ribosomal protein L20P [K02887]
* Ent638_3622: LSU ribosomal protein L21P [K02888]
* Ent638_3746: LSU ribosomal protein L22P [K02890]
* Ent638_3749: LSU ribosomal protein L23P [K02892]
* Ent638_3740: LSU ribosomal protein L24P [K02895]
* Ent638_2781: LSU ribosomal protein L25P [K02897]
* Ent638_3621: LSU ribosomal protein L27P [K02899]
* Ent638_0102: LSU ribosomal protein L28P [K02902]
* Ent638_3743: LSU ribosomal protein L29P [K02904]
* Ent638_3733: LSU ribosomal protein L30P [K02907]
* Ent638_4037: LSU ribosomal protein L31P [K02909]
* Ent638_0934: LSU ribosomal protein L31P [K02909]
* Ent638_1604: LSU ribosomal protein L32P [K02911]
* Ent638_0103: LSU ribosomal protein L33P [K02913]
* Ent638_4152: LSU ribosomal protein L34P [K02914]
* Ent638_1726: LSU ribosomal protein L35P [K02916]
* Ent638_0935: LSU ribosomal protein L36P [K02919]
* Ent638_3730: LSU ribosomal protein L36P [K02919]
* Ent638_R0007: 16S ribosomal RNA [K01977]
* Ent638_R0088: 16S ribosomal RNA [K01977]
* Ent638_R0093: 16S ribosomal RNA [K01977]
* Ent638_R0104: 16S ribosomal RNA [K01977]
* Ent638_R0068: 16S ribosomal RNA [K01977]
* Ent638_R0108: 16S ribosomal RNA [K01977]
* Ent638_R0019: 16S ribosomal RNA [K01977]
* Ent638_R0086: 23S ribosomal RNA [K01980]
* Ent638_R0090: 23S ribosomal RNA [K01980]
* Ent638_R0106: 23S ribosomal RNA [K01980]
* Ent638_R0066: 23S ribosomal RNA [K01980]
* Ent638_R0022: 23S ribosomal RNA [K01980]
* Ent638_R0009: 23S ribosomal RNA [K01980]
* Ent638_R0101: 23S ribosomal RNA [K01980]
* Ent638_R0010: 5S ribosomal RNA [K01985]
* Ent638_R0105: 5S ribosomal RNA [K01985]
* Ent638_R0065: 5S ribosomal RNA [K01985]
* Ent638_R0089: 5S ribosomal RNA [K01985]
* Ent638_R0023: 5S ribosomal RNA [K01985]
* Ent638_R0083: 5S ribosomal RNA [K01985]
* Ent638_R0085: 5S ribosomal RNA [K01985]
* Ent638_R0100: 5S ribosomal RNA [K01985]
